v4.1.2 (Halion1/dFBA-Y.lipo): Pantothenate and CoA biosynthesis
Organism: Yarrowia lipolytica
25 reactions and 17 genes.

- 2-oxobutanoate + H+ + pyruvate -> (S)-2-acetyl-2-hydroxybutanoate + carbon dioxide in the mitochondrion. 2-aceto-2-hydroxybutanoate synthase (EC 2.2.1.6), encoded by YALI0C00253g or (YALI0C09636g and YALI0C00253g). PMID 8972574. Reaction included due to orthology and bidirectional BLAST with S. cerevisiae gene, added by getModelFromHomology, manual curated grRules
- (S)-2-acetyl-2-hydroxybutanoate + H+ + NADPH -> (2R,3R)-2,3-dihydroxy-3-methylpentanoate + NADP(+) in the mitochondrion. ketol-acid reductoisomerase (2-aceto-2-hydroxybutanoate) (EC 1.1.1.86), encoded by YALI0D03135g. PMID 3027658. Reaction included due to orthology and bidirectional BLAST with S. cerevisiae gene, added by getModelFromHomology
- (2R,3R)-2,3-dihydroxy-3-methylpentanoate -> (S)-3-methyl-2-oxopentanoate + H2O in the mitochondrion. dihydroxy-acid dehydratase (2,3-dihydroxy-3-methylpentanoate) (EC 4.2.1.9), encoded by YALI0C23408g. PMID 14576278. Reaction included due to orthology and bidirectional BLAST with S. cerevisiae gene, added by getModelFromHomology
- 2-oxoglutarate + L-isoleucine <-> (S)-3-methyl-2-oxopentanoate + L-glutamate in the mitochondrion. isoleucine transaminase (EC 2.6.1.42), encoded by YALI0D01265g. PMID 8798704. Reaction included due to orthology and bidirectional BLAST with S. cerevisiae gene, added by getModelFromHomology
- 2-oxoglutarate + L-leucine <-> 4-methyl-2-oxopentanoate + L-glutamate in the mitochondrion. leucine transaminase (EC 2.6.1.42), encoded by YALI0D01265g. PMID 8798704. Reaction included due to orthology and bidirectional BLAST with S. cerevisiae gene, added by getModelFromHomology
- 2-oxoglutarate + L-valine <-> 3-methyl-2-oxobutanoate + L-glutamate in the mitochondrion. valine transaminase, mitochondiral (EC 2.6.1.42), encoded by YALI0D01265g. PMID 9748245. Reaction included due to orthology and bidirectional BLAST with S. cerevisiae gene, added by getModelFromHomology
- 3-methyl-2-oxobutanoate + 5,10-methylenetetrahydrofolate + H2O -> 2-dehydropantoate + THF in the mitochondrion. 3-methyl-2-oxobutanoate hydroxymethyltransferase (EC 2.1.2.11), encoded by YALI0B18898g. Reaction included due to orthology and bidirectional BLAST with S. cerevisiae gene, added by getModelFromHomology
- H+ + NADPH + 2-dehydropantoate -> (R)-pantoate + NADP(+) in the cytoplasm. 2-dehydropantoate 2-reductase (EC 1.1.1.169), encoded by YALI0F20900g. Reaction curated in iYali4.0
- (R)-pantoate + ATP + beta-alanine -> (R)-pantothenate + AMP + diphosphate + H+ in the cytoplasm. pantothenate synthase (EC 6.3.2.1), encoded by YALI0B06006g. Reaction included due to orthology and bidirectional BLAST with S. cerevisiae gene, added by getModelFromHomology
- (R)-pantothenate + ATP -> (R)-4'-phosphopantothenic acid + ADP + H+ in the cytoplasm. pantothenate kinase (EC 2.7.1.33), encoded by YALI0D25476g. Reaction included due to orthology and bidirectional BLAST with S. cerevisiae gene, added by getModelFromHomology
- (R)-4'-phosphopantothenic acid + CTP + L-cysteine -> CMP + diphosphate + H+ + N-[(R)-4-phosphonopantothenoyl]-L-cysteine in the cytoplasm. phosphopantothenate-cysteine ligase (EC 6.3.2.5), encoded by YALI0C06996g. Reaction included due to bidirectional BLAST with S. cerevisiae gene, added by getModelFromHomology
- H+ + N-[(R)-4-phosphonopantothenoyl]-L-cysteine -> carbon dioxide + pantetheine 4'-phosphate in the cytoplasm. phosphopantothenoylcysteine decarboxylase (EC 4.1.1.36), encoded by (YALI0E06413g and YALI0C06281g) or YALI0E06413g. Reaction included due to orthology and bidirectional BLAST with S. cerevisiae gene, added by getModelFromHomology, manual curated grRules
- ATP + H+ + pantetheine 4'-phosphate -> 3'-dephospho-CoA + diphosphate in the cytoplasm. pantetheine-phosphate adenylyltransferase (EC 2.7.7.3), encoded by YALI0D19426g. PMID 19266201. Reaction included due to orthology with S. cerevisiae gene, added by getModelFromHomology
- (2S)-2-isopropyl-3-oxosuccinate + H+ -> 4-methyl-2-oxopentanoate + carbon dioxide in the cytoplasm. 2-oxo-4-methyl-3-carboxypentanoate decarboxylation (EC 2.6.1.42), encoded by YALI0F19910g. Reaction included due to orthology and bidirectional BLAST with S. cerevisiae gene, added by getModelFromHomology
- 2-oxoglutarate + L-leucine <-> 4-methyl-2-oxopentanoate + L-glutamate in the cytoplasm. leucine transaminase (EC 2.6.1.42), encoded by YALI0F19910g. PMID 9748245. Reaction included due to orthology and bidirectional BLAST with S. cerevisiae gene, added by getModelFromHomology
- 2-oxoglutarate + L-isoleucine <-> (S)-3-methyl-2-oxopentanoate + L-glutamate in the cytoplasm. isoleucine transaminase (EC 2.6.1.42), encoded by YALI0F19910g. PMID 8798704. Reaction included due to orthology and bidirectional BLAST with S. cerevisiae gene, added by getModelFromHomology
- 2-oxoglutarate + L-valine <-> 3-methyl-2-oxobutanoate + L-glutamate in the cytoplasm. valine transaminase (EC 2.6.1.42), encoded by YALI0F19910g. PMID 9748245. Reaction included due to orthology and bidirectional BLAST with S. cerevisiae gene, added by getModelFromHomology
- (2S)-2-isopropyl-3-oxosuccinate + H+ -> 4-methyl-2-oxopentanoate + carbon dioxide in the mitochondrion. 2-oxo-4-methyl-3-carboxypentanoate decarboxylation (EC 2.6.1.42), encoded by YALI0D01265g. Reaction included due to orthology and bidirectional BLAST with S. cerevisiae gene, added by getModelFromHomology
- H+ + 2 pyruvate -> 2-acetyllactic acid + carbon dioxide in the mitochondrion. acetolactate synthase (EC 2.2.1.6), encoded by YALI0C00253g or (YALI0C09636g and YALI0C00253g). PMID 8972574. Reaction included due to orthology and bidirectional BLAST with S. cerevisiae gene, added by getModelFromHomology, manual curated grRules
- 2-acetyllactic acid + H+ + NADPH -> (R)-2,3-dihydroxy-3-methylbutanoate + NADP(+) in the mitochondrion. acetohydroxy acid isomeroreductase (EC 1.1.1.86), encoded by YALI0D03135g. PMID 8972574. Reaction included due to orthology and bidirectional BLAST with S. cerevisiae gene, added by getModelFromHomology
- (R)-2,3-dihydroxy-3-methylbutanoate -> 3-methyl-2-oxobutanoate + H2O in the mitochondrion. dihydroxy-acid dehydratase (2,3-dihydroxy-3-methylbutanoate) (EC 4.2.1.9), encoded by YALI0C23408g. PMID 14576278. Reaction included due to orthology and bidirectional BLAST with S. cerevisiae gene, added by getModelFromHomology
- 3'-dephospho-CoA + ATP -> ADP + coenzyme A + H+ in the mitochondrion. dephospho-CoA kinase (EC 2.7.1.24), encoded by YALI0F09625g. Reaction included due to orthology and bidirectional BLAST with S. cerevisiae gene, added by getModelFromHomology
- ATP + H+ + L-2-aminoadipate + NADPH -> AMP + diphosphate + L-allysine + NADP(+) in the cytoplasm. L-aminoadipate-semialdehyde dehydrogenase (NADPH) (EC 1.2.1.31, 1.2.1.95, 2.7.8.7), encoded by YALI0E06457g and YALI0E09306g. PMID 3928261. Reaction included due to orthology with S. cerevisiae gene, added by getModelFromHomology
- ATP + pantetheine -> ADP + H+ + pantetheine 4'-phosphate in the cytoplasm. ATP:pantothenate 4'-phosphotransferase (EC 2.7.1.33), encoded by YALI0D25476g. Reaction curated by previous model reconstruction (iNL895, iYL619_PCP, etc.)
- ATP + N-pantothenoylcysteine -> ADP + H+ + N-[(R)-4-phosphonopantothenoyl]-L-cysteine in the cytoplasm. ATP:pantothenate 4'-phosphotransferase (EC 2.7.1.33), encoded by YALI0D25476g. Reaction curated by previous model reconstruction (iNL895, iYL619_PCP, etc.)